Aminoacyl-tRNA biosynthesis in [Clostridium] sp. CAG:632 (metagenomic species pangenome msp_0582)
Subsystem of Gut microbiome atlas model msp_0582, a genome-scale metabolic model of [Clostridium] sp. CAG:632 (metagenomic species pangenome msp_0582). It holds 17 reactions.
The model file names no subsystems; reactions are grouped by the subsystem or pathway that their identifiers have in BiGG, VMH, KEGG or MetaCyc, so a group may be only a fragment of its pathway.

1. L-Tyrosine:tRNA(Tyr) ligase (AMP-forming) (rxn06280), EC 6.1.1.1
   ATP + H+ + L-Tyrosine + tRNA(Tyr) → PPi + AMP + L-Tyrosyl-tRNA(Tyr)  (cytosol)

2. L-Alanine:tRNA(Ala) ligase (AMP-forming) (rxn06300), EC 6.1.1.7
   ATP + L-Alanine + H+ + tRNA(Ala) → PPi + AMP + L-Alanyl-tRNA  (cytosol)

3. L-Arginine:tRNA(Arg) ligase (AMP-forming) (rxn06432), EC 6.1.1.19
   ATP + L-Arginine + H+ + tRNA(Arg) → PPi + AMP + L-Arginyl-tRNA  (cytosol)

4. L-Cysteine:tRNA(Cys) ligase (AMP-forming) (rxn06435), EC 6.1.1.16
   ATP + H+ + L-Cysteine + tRNA(Cys) → PPi + AMP + L-Cysteinyl-tRNA(Cys)  (cytosol)

5. L-Glutamine:tRNA(Gln) ligase (AMP-forming) (rxn06437), EC 6.1.1.18
   ATP + L-Glutamine + H+ + tRNA(Gln) → PPi + AMP + Gln-tRNA(Gln)  (cytosol)

6. Glycine:tRNA(Gly) ligase (AMP-forming) (rxn06438), EC 6.1.1.14
   ATP + Glycine + H+ + tRNA(Gly) → PPi + AMP + Glycyl-tRNA(Gly)  (cytosol)

7. L-Histidine:tRNA(His) ligase (AMP-forming) (rxn06439), EC 6.1.1.21
   ATP + H+ + L-Histidine + tRNA(His) → PPi + AMP + L-Histidyl-tRNA(His)  (cytosol)

8. L-Isoleucine:tRNA(Ile) ligase (AMP-forming) (rxn06440), EC 6.1.1.5
   ATP + H+ + L-Isoleucine + tRNA(Ile) → PPi + AMP + L-Isoleucyl-tRNA(Ile)  (cytosol)

9. L-Leucine:tRNA(Leu) ligase (AMP-forming) (rxn06441), EC 6.1.1.4
   ATP + H+ + L-Leucine + tRNA(Leu) → PPi + AMP + L-Leucyl-tRNA  (cytosol)

10. L-Methionine:tRNAMet ligase (AMP-forming) (rxn06443), EC 6.1.1.10
   ATP + L-Methionine + H+ + tRNA(Met) → PPi + AMP + L-Methionyl-tRNA  (cytosol)

11. L-Phenylalanine:tRNA(Ala) ligase (AMP-forming) (rxn06444), EC 6.1.1.20
   ATP + L-Phenylalanine + H+ + tRNA(Phe) → PPi + AMP + L-Phenylalanyl-tRNA(Phe)  (cytosol)

12. L-Proline:tRNA(Pro) ligase (AMP-forming) (rxn06445), EC 6.1.1.15
   ATP + H+ + L-Proline + tRNA(Pro) → PPi + AMP + L-Prolyl-tRNA(Pro)  (cytosol)

13. L-Serine:tRNA(Ser) ligase (AMP-forming) (rxn06446), EC 6.1.1.11
   ATP + L-Serine + tRNA(Ser) → PPi + AMP + L-Seryl-tRNA(Ser)  (cytosol)

14. L-Threonine:tRNA(Thr) ligase (AMP-forming) (rxn06447), EC 6.1.1.3
   ATP + L-Threonine + tRNA(Thr) → PPi + AMP + L-Threonyl-tRNA(Thr)  (cytosol)

15. L-Tryptophan -tRNA(Trp) ligase (AMP-forming) (rxn06448), EC 6.1.1.2
   ATP + L-Tryptophan + H+ + tRNA(Trp) → PPi + AMP + L-Tryptophanyl-tRNA(Trp)  (cytosol)

16. L-Valine:tRNAVal ligase (AMP-forming) (rxn06449), EC 6.1.1.9
   ATP + H+ + L-Valine + tRNA(Val) → PPi + AMP + L-Valyl-tRNA(Val)  (cytosol)

17. L-Aspartate:tRNA(Asp) ligase (AMP-forming) (rxn06936), EC 6.1.1.12, 6.1.1.23
   ATP + L-Aspartate + H+ + tRNA(Asp) → PPi + AMP + L-Aspartyl-tRNA(Asp)  (cytosol)